One subsystem of The Consensus Genome-Scale Metabolic Model of Yeast (hongzhonglu/digital_cell_course), a genome-scale metabolic model of Saccharomyces cerevisiae S288C: 11 reactions and 15 genes.

1. acetyl-CoA synthetase, EC 6.2.1.1
   acetate + ATP + CoA → acetyl-CoA + AMP + diphosphate  (cytoplasm)
   Genes: ACS1 [YAL054C] or ACS2 [YLR153C]
   Evidence: PMID 8910545
   KEGG R00235; MetaNetX MNXR95413

2. acetyl-CoA synthetase nuclear, EC 6.2.1.1
   acetate + ATP + CoA → acetyl-CoA + AMP + diphosphate  (nucleus)
   Genes: ACS2 [YLR153C]
   Evidence: PMID 16857587
   KEGG R00235; MetaNetX MNXR95413

3. homocitrate synthase, EC 2.3.3.14
   2-oxoglutarate + acetyl-CoA + H2O → CoA + H+ + homocitrate  (nucleus)
   Genes: LYS21 [YDL131W] or LYS20 [YDL182W]
   KEGG R00271; MetaNetX MNXR141692
   Note: MetaNetX ID curated (PR #220)

4. aldehyde dehydrogenase (acetylaldehyde, NADP), EC 1.2.1.5
   acetaldehyde + H2O + NADP(+) → acetate + 2 H+ + NADPH  (mitochondrion)
   Genes: ALD5 [YER073W] or ALD4 [YOR374W]
   Evidence: PMID 15256563
   KEGG R00711; MetaNetX MNXR95750

5. hydroxyacylglutathione hydrolase, EC 3.1.2.6
   (R)-S-lactoylglutathione + H2O → (R)-lactate + glutathione + H+  (cytoplasm)
   Genes: GLO2 [YDR272W]
   KEGG R01736; MetaNetX MNXR100353

6. hydroxyacylglutathione hydrolase, EC 3.1.2.6
   (R)-S-lactoylglutathione + H2O → (R)-lactate + glutathione + H+  (mitochondrion)
   Genes: GLO4 [YOR040W]
   KEGG R01736; MetaNetX MNXR100353

7. L-lactaldehyde:NADP+ 1-oxidoreductase, EC 1.1.1.-, 1.1.1.21, 1.1.1.265, 1.1.1.283
   H+ + methylglyoxal + NADPH → (S)-lactaldehyde + NADP(+)  (cytoplasm)
   Genes: GRE3 [YHR104W] or GRE2 [YOL151W]
   Evidence: PMID 12722185
   KEGG R02260; MetaNetX MNXR101010

8. malic enzyme (NADP), EC 1.1.1.38
   (S)-malate + NADP(+) → CO2 + NADPH + pyruvate  (mitochondrion)
   Genes: MAE1 [YKL029C]
   Evidence: PMID 9603875, 15491864, 22851014
   KEGG R00214; MetaNetX MNXR101446

9. (R)-2-hydroxyglutarate:pyruvate oxidoreductase, EC 1.1.99.40
   pyruvate + 2-hydroxyglutarate → (R)-lactate + 2-oxoglutarate  (mitochondrion)
   Genes: DLD2 [YDL178W] or DLD3 [YEL071W]
   Rhea 51608; KEGG R11593; MetaNetX MNXR169718

10. homocitrate synthase, EC 2.3.3.14
   2-oxoglutarate + acetyl-CoA + H2O → CoA + H+ + homocitrate  (mitochondrion)
   Genes: LYS21 [YDL131W] or LYS20 [YDL182W]
   KEGG R00271; MetaNetX MNXR141692
   Note: MetaNetX ID curated (PR #220)

11. pyruvate carboxylase, EC 6.4.1.1
   ATP + bicarbonate + pyruvate → ADP + H+ + oxaloacetate + phosphate  (cytoplasm)
   Genes: PYC2 [YBR218C] or PYC1 [YGL062W]
   KEGG R00344; MetaNetX MNXR102391

Subsystem: Pyruvate metabolism